Organism: Homo sapiens
Category: Metabolic

Summary:
A triglyceride (TG, triacylglycerol, TAG, or triacylglyceride) is an ester derived from glycerol and three fatty acids. Triglycerides are the main constituents of body fat in humans and other animals, as well as vegetable fat. They are also present in the blood to enable the bidirectional transference of adipose fat and blood glucose from the liver, and are a major component of human skin oils. (Wikipedia) De novo biosynthesis of triglycerides is also known as the phosphatidic acid pathway, and it is mainly associated with the liver and adipose tissue. All membrane-localized enzymes are coloured dark green in the image. First, dihydroxyacetone phosphate (or glycerone phosphate) from glycolysis is used by the cytosolic enzyme glycerol-3-phosphate dehydrogenase [NAD(+)] to synthesize sn-glycerol 3-phosphate. Second, the mitochondrial outer membrane enzyme glycerol-3-phosphate acyltransferase esterifies an acyl-group to the sn-1 position of sn-glycerol 3-phosphate to form 1-acyl-sn-glycerol 3-phosphate (lysophosphatidic acid or LPA). The next three steps are localized to the endoplasmic reticulum membrane. The enzyme 1-acyl-sn-glycerol-3-phosphate acyltransferase converts LPA into phosphatidic acid (1,2-diacyl-sn-glycerol 3-phosphate) by esterifying an acyl-group to the sn-2 position of the glycerol backbone. Next, magnesium-dependent phosphatidate phosphatase catalyzes the conversion of phosphatidic acid into diacylglycerol. Last, the enzyme diacylglycerol O-acyltransferase synthesizes triacylglycerol from diacylglycerol and a fatty acyl-CoA.

Reactions:
1. NADH + Dihydroxyacetone phosphate + Hydrogen Ion => NAD + Glycerol 3-phosphate; catalysed by Glycerol-3-phosphate dehydrogenase [NAD(+)], cytoplasmic (GPD1)
2. Linoleoyl-CoA + Glycerol 3-phosphate => Coenzyme A + LPA(18:2(9Z,12Z)/0:0); catalysed by Glycerol-3-phosphate acyltransferase 1, mitochondrial (GPAM)
3. LPA(18:2(9Z,12Z)/0:0) + Eicosadienoyl-CoA => Coenzyme A + PA(18:2(9Z,12Z)/20:2(11Z,14Z)); catalysed by 1-acyl-sn-glycerol-3-phosphate acyltransferase alpha (AGPAT1)
4. Water + PA(18:2(9Z,12Z)/20:2(11Z,14Z)) => Phosphate + DG(18:2(9Z,12Z)/20:2(11Z,14Z)/0:0); catalysed by Phosphatidate phosphatase LPIN1 (LPIN1)
5. Eicosatetraenoyl-CoA + DG(18:2(9Z,12Z)/20:2(11Z,14Z)/0:0) => Coenzyme A + TG(18:2(9Z,12Z)/20:2(11Z,14Z)/20:4(8Z,11Z,14Z,17Z)); catalysed by Diacylglycerol O-acyltransferase 1 (DGAT1)

Linked pathways:
Glycolysis via Dihydroxyacetone phosphate

Proteins:
Glycerol-3-phosphate acyltransferase 1, mitochondrial (GPAM, Q9HCL2); Glycerol-3-phosphate dehydrogenase [NAD(+)], cytoplasmic (GPD1, P21695); 1-acyl-sn-glycerol-3-phosphate acyltransferase alpha (AGPAT1, Q99943); Diacylglycerol O-acyltransferase 1 (DGAT1, O75907); Phosphatidate phosphatase LPIN1 (LPIN1, Q14693)

Metabolites:
Coenzyme A; DG(18:2(9Z,12Z)/20:2(11Z,14Z)/0:0); Dihydroxyacetone phosphate; Eicosadienoyl-CoA; Eicosatetraenoyl-CoA; Glycerol 3-phosphate; Hydrogen Ion; LPA(18:2(9Z,12Z)/0:0); Linoleoyl-CoA; NAD; NADH; PA(18:2(9Z,12Z)/20:2(11Z,14Z)); Phosphate; TG(18:2(9Z,12Z)/20:2(11Z,14Z)/20:4(8Z,11Z,14Z,17Z)); Water

References:
PMID 18238778, PMID 21873652, PMID 16214399, PMID 8944226, PMID 24549054, PMID 7772607, PMID 14702039, PMID 17974005

Pathway: De Novo Triacylglycerol Biosynthesis TG(18:2(9Z,12Z)/20:2(11Z,14Z)/20:4(8Z,11Z,14Z,17Z)) (SMP0033252, PW034154)